66370.0 (lanl/friendlyNets): Phenylalanine, tyrosine and tryptophan biosynthesis
Organism: Streptomyces flaveus
19 reactions and 19 genes.
The model file names no subsystems; reactions are grouped by the subsystem or pathway that their identifiers have in BiGG, VMH, KEGG or MetaCyc, so a group may be only a fragment of its pathway.

1. L-arogenate:NADP+ oxidoreductase (rxn00526_c0), EC 1.3.1.78, 1.3.1.79
   Pretyrosine + NADP → L-Tyrosine + NADPH + CO2  (cytosol)
   Genes: GGL12767.1

2. ATP:shikimate 3-phosphotransferase (rxn01739_c0), EC 2.7.1.71
   Shikimate + ATP → 3-phosphoshikimate + ADP + H+  (cytosol)
   Genes: GGK80717.1

3. Phosphoenolpyruvate:3-phosphoshikimate 5-O-(1-carboxyvinyl)-transferase (rxn02476_c0), EC 2.5.1.19
   Phosphoenolpyruvate + 3-phosphoshikimate ⇌ Phosphate + 5-O--1-Carboxyvinyl-3-phosphoshikimate  (cytosol)
   Genes: GGK53096.1

4. 5-O-(1-Carboxyvinyl)-3-phosphoshikimate phosphate-lyase (chorismate-forming) (rxn01255_c0), EC 4.2.3.5
   5-O--1-Carboxyvinyl-3-phosphoshikimate → Phosphate + Chorismate  (cytosol)
   Genes: GGK80722.1

5. Chorismate pyruvate-lyase (amino-accepting) (rxn00727_c0), EC 4.1.3.27
   Chorismate + L-Glutamine → Anthranilate + Pyruvate + L-Glutamate + H+  (cytosol)
   Genes: GGK57636.1

6. N-(5-Phospho-D-ribosyl)anthranilate:pyrophosphate phosphoribosyl-transferase (rxn00791_c0), EC 2.4.2.18
   Anthranilate + PRPP → N-5-phosphoribosyl-anthranilate + PPi + H+  (cytosol)
   Genes: GGK56771.1

7. N-(5-Phospho-beta-D-ribosyl)anthranilate ketol-isomerase (rxn02508_c0), EC 5.3.1.24
   N-5-phosphoribosyl-anthranilate → 1-(2-carboxyphenylamino)-1-deoxyribulose 5-phosphate  (cytosol)

8. 1-(2-Carboxyphenylamino)-1-deoxy-D-ribulose-5-phosphate carboxy-lyase(cyclizing) (rxn02507_c0), EC 4.1.1.48
   1-(2-carboxyphenylamino)-1-deoxyribulose 5-phosphate + H+ → H2O + CO2 + Indoleglycerol phosphate  (cytosol)
   Genes: GGK57662.1

9. (1S,2R)-1-C-(indol-3-yl)glycerol 3-phosphate D-glyceraldehyde-3-phosphate-lyase (rxn01682_c0), EC 4.1.2.8, 4.2.1.20
   Indoleglycerol phosphate ⇌ Glyceraldehyde3-phosphate + indol  (cytosol)
   Genes: GGK57679.1 and GGK57686.1

10. L-serine hydro-lyase (adding indole; L-tryptophan-forming) (rxn00474_c0), EC 4.2.1.122, 4.2.1.20
   L-Serine + indol → H2O + L-Tryptophan  (cytosol)
   Genes: GGK57679.1 and GGK57686.1

11. Chorismate pyruvatemutase (rxn01256_c0), EC 5.4.99.5
   Chorismate → Prephenate  (cytosol)
   Genes: GGK57837.1 or GGK68060.1 or GGL12770.1 or GGK65215.1

12. Prephenate:NAD+ oxidoreductase(decarboxylating) (rxn01268_c0), EC 1.3.1.12
   Prephenate + NAD → p-hydroxyphenylpyruvate + NADH + CO2  (cytosol)
   Genes: GGK53096.1

13. prephenate hydro-lyase (decarboxylating; phenylpyruvate-forming) (rxn01000_c0), EC 4.2.1.51, 4.2.1.91
   H+ + Prephenate → H2O + CO2 + Phenylpyruvate  (cytosol)
   Genes: GGK57837.1 or GGK68060.1 or GGK65215.1

14. chorismate pyruvate-lyase (amino-accepting; anthranilate-forming) (rxn00726_c0), EC 4.1.3.27
   NH3 + Chorismate → H2O + Pyruvate + H+ + Anthranilate  (cytosol)
   Genes: GGK57636.1

15. Shikimate:NADP+ 3-oxidoreductase (rxn01740_c0), EC 1.1.1.25, 1.1.1.282
   NADP + Shikimate ⇌ 3-Dehydroshikimate + NADPH + H+  (cytosol)
   Genes: GGK88369.1 or GGK80748.1

16. Phosphoenolpyruvate:D-erythrose-4-phosphate C-(1-carboxyvinyl)transferase (phosphate hydrolysing, 2-carboxy-2-oxoethyl-forming) (rxn01332_c0), EC 2.5.1.54, 4.1.2.15
   H2O + Phosphoenolpyruvate + D-Erythrose4-phosphate → Phosphate + DAHP  (cytosol)
   Genes: GGK57039.1 or GGK76304.1

17. 2-Dehydro-3-deoxy-D-arabino-heptonate 7-phosphate phosphate-lyase (cyclyzing) (rxn02212_c0), EC 4.2.3.4
   DAHP → 5-Dehydroquinate + Phosphate  (cytosol)
   Genes: GGK80707.1

18. 3-Dehydroquinate hydro-lyase (rxn02213_c0), EC 4.2.1.10
   5-Dehydroquinate → H2O + 3-Dehydroshikimate  (cytosol)
   Genes: GGK58496.1

19. L-arogenate:NAD+ oxidoreductase (rxn00525_c0), EC 1.3.1.43, 1.3.1.79
   NAD + Pretyrosine → NADH + CO2 + L-Tyrosine  (cytosol)
   Genes: GGL12767.1

Genes: GGK57679.1, GGK57686.1, GGL12767.1, GGK80717.1, GGK53096.1, GGK80707.1, GGK57636.1, GGK57837.1, GGK68060.1, GGL12770.1, GGK65215.1, GGK88369.1, GGK80748.1, GGK80722.1, GGK56771.1, GGK58496.1, GGK57039.1, GGK76304.1, GGK57662.1